Phenylalanine, tyrosine and tryptophan biosynthesis in Rickettsia akari str. Hartford
Subsystem of KBase model GCF_000018205.1, a genome-scale metabolic model of Rickettsia akari str. Hartford. It holds 7 reactions.
The model file names no subsystems; reactions are grouped by the subsystem or pathway that their identifiers have in BiGG, VMH, KEGG or MetaCyc, so a group may be only a fragment of its pathway.

reaction | equation | compartment | EC | gene rule | PMID
rxn00791_c0: N-(5-Phospho-D-ribosyl)anthranilate:pyrophosphate phosphoribosyl-transferase | Anthranilate + PRPP → PPi + H+ + N-5-phosphoribosyl-anthranilate | cytosol | 2.4.2.18 | - | -
rxn02508_c0: N-(5-Phospho-beta-D-ribosyl)anthranilate ketol-isomerase | N-5-phosphoribosyl-anthranilate → 1-(2-carboxyphenylamino)-1-deoxyribulose 5-phosphate | cytosol | 5.3.1.24 | - | -
rxn02507_c0: 1-(2-Carboxyphenylamino)-1-deoxy-D-ribulose-5-phosphate carboxy-lyase(cyclizing) | H+ + 1-(2-carboxyphenylamino)-1-deoxyribulose 5-phosphate → H2O + CO2 + Indoleglycerol phosphate | cytosol | 4.1.1.48 | - | -
rxn01332_c0: Phosphoenolpyruvate:D-erythrose-4-phosphate C-(1-carboxyvinyl)transferase (phosphate hydrolysing, 2-carboxy-2-oxoethyl-forming) | H2O + Phosphoenolpyruvate + D-Erythrose4-phosphate → Phosphate + DAHP | cytosol | 2.5.1.54, 4.1.2.15 | - | -
rxn02212_c0: 2-Dehydro-3-deoxy-D-arabino-heptonate 7-phosphate phosphate-lyase (cyclyzing) | DAHP → Phosphate + 5-Dehydroquinate | cytosol | 4.2.3.4 | - | -
rxn02213_c0: 3-Dehydroquinate hydro-lyase | 5-Dehydroquinate → H2O + 3-Dehydroshikimate | cytosol | 4.2.1.10 | - | -
rxn01188_c0: 3-Dehydroshikimate hydro-lyase | 3-Dehydroshikimate → H2O + Protocatechuate | cytosol | 4.2.1.118 | - | -